Cardiolipin Biosynthesis CL(i-15:0/i-16:0/i-20:0/24:0) (PW604595)

Organism: Bos taurus
Category: Metabolic
Propagated by homology from PW466313

Description:
Cardiolipin (CL) is an important component of the inner mitochondrial membrane where it constitutes about 20% of the total lipid composition. It is essential for the optimal function of numerous enzymes that are involved in mitochondrial energy metabolism (Wikipedia). Cardiolipin biosynthesis occurs mainly in the mitochondria, but there also exists an alternative synthesis route for CDP-diacylglycerol that takes place in the endoplasmic reticulum. This second route may supplement this pathway. All membrane-localized enzymes are coloured dark green in the image. First, dihydroxyacetone phosphate (or glycerone phosphate) from glycolysis is used by the cytosolic enzyme glycerol-3-phosphate dehydrogenase [NAD(+)] to synthesize sn-glycerol 3-phosphate. Second, the mitochondrial outer membrane enzyme glycerol-3-phosphate acyltransferase esterifies an acyl-group to the sn-1 position of sn-glycerol 3-phosphate to form 1-acyl-sn-glycerol 3-phosphate (lysophosphatidic acid or LPA). Third, the enzyme 1-acyl-sn-glycerol-3-phosphate acyltransferase converts LPA into phosphatidic acid (PA or 1,2-diacyl-sn-glycerol 3-phosphate) by esterifying an acyl-group to the sn-2 position of the glycerol backbone. PA is then transferred to the inner mitochondrial membrane to continue cardiolipin synthesis. Fourth, magnesium-dependent phosphatidate cytidylyltransferase catalyzes the conversion of PA into CDP-diacylglycerol. Fifth, CDP-diacylglycerol--glycerol-3-phosphate 3-phosphatidyltransferase synthesizes phosphatidylglycerophosphate (PGP). Sixth, phosphatidylglycerophosphatase and protein-tyrosine phosphatase dephosphorylates PGP to form phosphatidylglycerol (PG). Last, cardiolipin synthase catalyzes the synthesis of cardiolipin by transferring a phosphatidyl group from a second CDP-diacylglycerol to PG. It requires a divalent metal cation cofactor.

Reactions among these elements:
1. Dihydroxyacetone phosphate + NADH => Glycerol 3-phosphate + NAD; catalysed by Glycerol-3-phosphate dehydrogenase [NAD(+)], cytoplasmic (GPD1)
2. Isopentadecanoyl-CoA + Glycerol 3-phosphate => Coenzyme A + LysoPA(i-15:0/0:0); catalysed by Glycerol-3-phosphate acyltransferase

Proteins:
Glycerol-3-phosphate dehydrogenase [NAD(+)], cytoplasmic (GPD1, Q5EA88); Glycerol-3-phosphate dehydrogenase [NAD(+)], cytoplasmic (GPD1, Q2HJE6); Phosphatidate cytidylyltransferase 2 (CDS2, A0JNC1); CDP-diacylglycerol--glycerol-3-phosphate 3-phosphatidyltransferase, mitochondrial (PGS1, Q2KJ28); Glycerol-3-phosphate acyltransferase; 1-Acyl-sn-glycerol-3-phosphate acyltransferase epsilon; Phosphatidylglycerophosphatase and protein-tyrosine phosphatase 1; Cardiolipin synthase

Genes in the diagram:
GPAM, AGPAT4, PTPMT1, CRLS1

Metabolites:
CDP-DG(i-15:0/i-16:0); Coenzyme A; Cytidine monophosphate; Cytidine triphosphate; Dihydroxyacetone phosphate; Glycerol 3-phosphate; Hydrogen Ion; Isohexadecanoyl-CoA; Isopentadecanoyl-CoA; LysoPA(i-15:0/0:0); NAD; NADH; PG(16:0/16:0); Phosphate; Pyrophosphate; Water